One subsystem of iJO1366 (dn8-bit/Muacc), a genome-scale metabolic model of Escherichia coli str. K-12 substr. MG1655: 15 reactions and 15 genes.

- L-Homoserine + Succinyl-CoA -> CoA + O-Succinyl-L-homoserine in the cytoplasm. homoserine O-succinyltransferase (EC 2.3.1.46), encoded by metA [b4013].
- L-Cysteine + O-Succinyl-L-homoserine -> H+ + L-Cystathionine + Succinate in the cytoplasm. O-succinylhomoserine lyase (L-cysteine) (EC 4.2.99.9), encoded by metB [b3939].
- H2O + L-Cystathionine -> Pyruvate + Ammonium + L-Homocysteine in the cytoplasm. cystathionine b-lyase (EC 4.4.1.8), encoded by malY [b1622] or metC [b3008].
- S-Adenosyl-L-methionine + L-Homocysteine -> L-Methionine + H+ + S-Adenosyl-L-homocysteine in the cytoplasm. homocysteine S-methyltransferase (EC 2.1.1.10), encoded by mmuM [b0261].
- H2O + S-Adenosyl-L-homocysteine -> Adenine + S-Ribosyl-L-homocysteine in the cytoplasm. S-adenosylhomocysteine nucleosidase (EC 3.2.2.9), encoded by mtn [b0159].
- S-Ribosyl-L-homocysteine -> 4,5-dihydroxy-2,3-pentanedione + L-Homocysteine in the cytoplasm. S-ribosylhomocysteine cleavage enzyme (EC 4.4.1.21), encoded by luxS [b2687].
- 4,5-dihydroxy-2,3-pentanedione -> (2R,4S)-2-methyl-2,4-dihydroxydihydrofuran-3-one in the cytoplasm. 4,5-dihydroxy-2,3-pentanedione cyclization (spontaneous), spontaneous (no gene).
- (2R,4S)-2-methyl-2,4-dihydroxydihydrofuran-3-one + H2O -> (2R,4S)-2-methyl-2,3,3,4-tetrahydroxytetrahydrofuran in the cytoplasm. (2R,4S)-2-methyl-2,3,3,4-tetrahydroxytetrahydrofuran synthesis (spontaneous), spontaneous (no gene).
- L-Homocysteine + S-Methyl-L-methionine -> 2 L-Methionine + H+ in the cytoplasm. Homocysteine Methyltransferase (EC 2.1.1.10), encoded by mmuM [b0261].
- L-Methionine + Hydrogen peroxide -> L-methionine-R-sulfoxide + H2O in the cytoplasm. methionine oxidation 2 (spontaneous), spontaneous (no gene).
- L-methionine-R-sulfoxide + Reduced thioredoxin -> L-Methionine + Oxidized thioredoxin + H2O in the cytoplasm. L-methionine-R-sulfoxide reductase (EC 1.8.4.14), encoded by (msrB [b1778] and trxC [b2582]) or (msrB [b1778] and trxA [b3781]).
- L-Methionine + Hydrogen peroxide -> H2O + L-Methionine Sulfoxide in the cytoplasm. methionine oxidation (spontaneous), spontaneous (no gene).
- Reduced thioredoxin + L-Methionine Sulfoxide -> L-Methionine + Oxidized thioredoxin + H2O in the cytoplasm. L-methionine-S-oxide reductase (EC 1.8.4.5), encoded by (((msrA [b4219] and trxC [b2582]) or (msrA [b4219] and trxA [b3781])) or (bisC [b3551] and trxC [b2582])) or (bisC [b3551] and trxA [b3781]).
- L-Methionine + ATP + H2O -> S-Adenosyl-L-methionine + Diphosphate + Phosphate in the cytoplasm. methionine adenosyltransferase (EC 2.5.1.6), encoded by metK [b2942].
- L-Homocysteine + 5-Methyltetrahydrofolate -> L-Methionine + H+ + 5,6,7,8-Tetrahydrofolate in the cytoplasm. methionine synthase (EC 2.1.1.13), encoded by metH [b4019] or metE [b3829].

Subsystem: Methionine Metabolism